bin_10_operams (gzampieri/coco_paper): Membrane bioenergetics
Organism: an organism or community that the file does not name
3 reactions and 5 genes.
The model file names no subsystems; reactions are grouped by the subsystem or pathway that their identifiers have in BiGG, VMH, KEGG or MetaCyc, so a group may be only a fragment of its pathway.

1. FMN reductase  NADPH dependent
   FMN + H+ + NADPH -> NADP+ + Flavin mononucleotide reduced  (cytosol)
   Genes: bin_10_operams__1_146

2. Menauinol oxidase  72 protons
   4 H+ [cytosol] + 0.5 O2 [cytosol] + Menaquinol 7 [cytosol] -> H2O [cytosol] + 4 H+ [extracellular space] + Menaquinone 7 [cytosol]
   Genes: bin_10_operams__12_38

3. NADH dehydrogenase  Menaquinone 7  no proton
   H+ + NADH + Menaquinone 7 -> NAD+ + Menaquinol 7  (cytosol)
   Genes: bin_10_operams__1_62 or bin_10_operams__2_282 or bin_10_operams__6_52

Genes: bin_10_operams__12_38, bin_10_operams__1_146, bin_10_operams__1_62, bin_10_operams__2_282, bin_10_operams__6_52